One subsystem of AGORA2 Helicobacter pylori NQ4060, a genome-scale metabolic model of Helicobacter pylori NQ4060, version 2.01: 3 reactions and 4 genes.
Reactions are grouped by the subsystem they have in other AGORA2 strains.

- ATP + 1D-myo-inositol 1,4,5-trisphosphate(6-) => ADP + H+ + 1D-myo-inositol 1,3,4,5-tetrakisphosphate(8-) in the cytoplasm. Inositol-1, 4, 5-Trisphosphate 3-Kinase, encoded by WP_000833872.1 or HPNQ4060_RS02905.
- H2O + myo-inositol hexakisphosphate(12-) <=> myo-inositol 1,3,4,5,6-pentakisphosphate(10-) + phosphate in the cytoplasm. myo-Inositol-hexakisphosphate 6-phosphohydrolase, encoded by HPNQ4060_RS00800.
- ATP + 1-phosphatidyl-1D-myo-inositol 4-phosphate(3-) <=> ADP + H+ + phosphatidylinositol 4,5-bisphosphate in the cytoplasm. ATP:1-phosphatidyl-1D-myo-inositol-4-phosphate 5-phosphotransferase, encoded by WP_001164298.1.

Genes: WP_000833872.1, HPNQ4060_RS02905, HPNQ4060_RS00800, WP_001164298.1

Subsystem: Inositol phosphate metabolism